Biosynthesis of ansamycins in Mycoplasma gallisepticum (strain R(high / passage 156))
Subsystem of Path2Models BMID000000142520, a genome-scale metabolic model of Mycoplasma gallisepticum (strain R(high / passage 156)). It holds 1 reaction and 2 genes.
The model assigns no subsystems; reactions are grouped by the KEGG pathway of their KEGG reaction, so a group may be only a fragment of its pathway. Arrows are two-way because the pipeline did not curate directions.

reaction | equation | compartment | EC | gene rule | PMID
MNXR60191_i: sedoheptulose-7-phosphate:D-glyceraldehyde-3-phosphate glycolaldehydetransferase | sedoheptulose 7-phosphate(2-) + 1-deoxy-1-imino-D-erythrose 4-phosphate <-> 3-amino-3-deoxy-D-fructose 6-phosphate + D-ribose 5-phosphate | intracellular | 2.2.1.-, 2.2.1.1 | MGAH_0342 or MGAH_0666 | -